Inorganic Ion Transport and Metabolism in Hippea maritima DSM 10411
Subsystem of KBase model GCF_000194135.1, a genome-scale metabolic model of Hippea maritima DSM 10411. It holds 6 reactions and 8 genes.
The model file names no subsystems; reactions are grouped by the subsystem or pathway that their identifiers have in BiGG, VMH, KEGG or MetaCyc, so a group may be only a fragment of its pathway.

reaction | equation | compartment | EC | gene rule | PMID
Cadmium-translocating P-type ATPase | H2O [cytosol] + ATP [cytosol] + Cd2+ [cytosol] => ADP [cytosol] + Phosphate [cytosol] + H+ [cytosol] + Cd2+ [extracellular space] | several | 3.6.3.3, 3.6.3.46, 3.A.3.-.- | HIPMA_RS03835 and HIPMA_RS00655 | -
iron (II) transport via ABC system | H2O [cytosol] + ATP [cytosol] + Fe2+ [extracellular space] => ADP [cytosol] + Phosphate [cytosol] + H+ [cytosol] + Fe2+ [cytosol] | several | - | HIPMA_RS04395 and HIPMA_RS07305 | -
phosphate-transporting ATPase | H2O [cytosol] + ATP [cytosol] + Phosphate [extracellular space] <=> ADP [cytosol] + 2 Phosphate [cytosol] + H+ [cytosol] | several | 3.6.3.27, 3.A.1.7.-, 7.3.2.1 | HIPMA_RS04580 and HIPMA_RS04585 and HIPMA_RS04570 and HIPMA_RS04575 | -
ATP phosphohydrolase (ferric-ion-transporting) | H2O [cytosol] + ATP [cytosol] + fe3 [extracellular space] => ADP [cytosol] + Phosphate [cytosol] + H+ [cytosol] + fe3 [cytosol] | several | 3.6.3.30, 7.2.2.e | - | -
Mercury (Hg+2) ABC transporter | H2O [cytosol] + ATP [cytosol] + Hg2+ [cytosol] => ADP [cytosol] + Phosphate [cytosol] + H+ [cytosol] + Hg2+ [extracellular space] | several | - | HIPMA_RS00655 and HIPMA_RS03835 | -
Hydrogen sulfide oxidation | Sulfate + H+ => 2 O2 + H2S | cytosol | - | - | -

Genes: HIPMA_RS03835, HIPMA_RS00655, HIPMA_RS04395, HIPMA_RS07305, HIPMA_RS04580, HIPMA_RS04585, HIPMA_RS04570, HIPMA_RS04575